# Sulfur cycle - Dehalobacter restrictus
KEGG pathway drs01320
Organism: Dehalobacter restrictus (Prokaryotes > Bacteria > Clostridia > Dehalobacter)
Projected from a reference pathway through KEGG orthologs, so not all of it need apply to this organism.
Class: Pathway map

Reactions
Hydrogen sulfide => L-Cysteine. O-Acetyl-L-serine + Hydrogen sulfide <=> L-Cysteine + Acetate (R00897, EC 2.5.1.47). Catalysed by cysteine synthase: DEHRE_12480, DEHRE_12545.

Modules complete in this genome
Cysteine biosynthesis, serine => cysteine (M00021)
